Transport in Saccharomyces cerevisiae S288C (part 12 of 50)
Subsystem of modelSCE_Humantransferin (edkerk/pcSecYeastSpecies), a genome-scale metabolic model of Saccharomyces cerevisiae S288C. It holds 9745 reactions and 290 genes.
The model file names no subsystems; reactions are grouped by the subsystem or pathway that their identifiers have in BiGG, VMH, KEGG or MetaCyc, so a group may be only a fragment of its pathway.

reaction | equation | compartment | EC | gene rule | PMID
r_2704_rvs_complex_formation | YPR140W_folding [mitochondrion] => r_2704_rvs_complex [cytoplasm] | several | - | - | -
r_2705_fwd_complex_formation | YPR140W_folding [mitochondrion] => r_2705_fwd_complex [cytoplasm] | several | - | - | -
r_2705_rvs_complex_formation | YPR140W_folding [mitochondrion] => r_2705_rvs_complex [cytoplasm] | several | - | - | -
r_2706_fwd_complex_formation | YPR140W_folding [mitochondrion] => r_2706_fwd_complex [cytoplasm] | several | - | - | -
r_2706_rvs_complex_formation | YPR140W_folding [mitochondrion] => r_2706_rvs_complex [cytoplasm] | several | - | - | -
r_2707_fwd_complex_formation | YPR140W_folding [mitochondrion] => r_2707_fwd_complex [cytoplasm] | several | - | - | -
r_2707_rvs_complex_formation | YPR140W_folding [mitochondrion] => r_2707_rvs_complex [cytoplasm] | several | - | - | -
r_2708_fwd_complex_formation | YPR140W_folding [mitochondrion] => r_2708_fwd_complex [cytoplasm] | several | - | - | -
r_2708_rvs_complex_formation | YPR140W_folding [mitochondrion] => r_2708_rvs_complex [cytoplasm] | several | - | - | -
r_2709_fwd_complex_formation | YPR140W_folding [mitochondrion] => r_2709_fwd_complex [cytoplasm] | several | - | - | -
r_2709_rvs_complex_formation | YPR140W_folding [mitochondrion] => r_2709_rvs_complex [cytoplasm] | several | - | - | -
r_2710_fwd_complex_formation | YPR140W_folding [mitochondrion] => r_2710_fwd_complex [cytoplasm] | several | - | - | -
r_2710_rvs_complex_formation | YPR140W_folding [mitochondrion] => r_2710_rvs_complex [cytoplasm] | several | - | - | -
r_2711_fwd_complex_formation | YPR140W_folding [mitochondrion] => r_2711_fwd_complex [cytoplasm] | several | - | - | -
r_2711_rvs_complex_formation | YPR140W_folding [mitochondrion] => r_2711_rvs_complex [cytoplasm] | several | - | - | -
r_2712_fwd_complex_formation | YPR140W_folding [mitochondrion] => r_2712_fwd_complex [cytoplasm] | several | - | - | -
r_2712_rvs_complex_formation | YPR140W_folding [mitochondrion] => r_2712_rvs_complex [cytoplasm] | several | - | - | -
r_2713_fwd_complex_formation | YPR140W_folding [mitochondrion] => r_2713_fwd_complex [cytoplasm] | several | - | - | -
r_2713_rvs_complex_formation | YPR140W_folding [mitochondrion] => r_2713_rvs_complex [cytoplasm] | several | - | - | -
r_2714_fwd_complex_formation | YPR140W_folding [mitochondrion] => r_2714_fwd_complex [cytoplasm] | several | - | - | -
r_2714_rvs_complex_formation | YPR140W_folding [mitochondrion] => r_2714_rvs_complex [cytoplasm] | several | - | - | -
r_2715_fwd_complex_formation | YPR140W_folding [mitochondrion] => r_2715_fwd_complex [cytoplasm] | several | - | - | -
r_2715_rvs_complex_formation | YPR140W_folding [mitochondrion] => r_2715_rvs_complex [cytoplasm] | several | - | - | -
r_2716_fwd_complex_formation | YPR140W_folding [mitochondrion] => r_2716_fwd_complex [cytoplasm] | several | - | - | -
r_2716_rvs_complex_formation | YPR140W_folding [mitochondrion] => r_2716_rvs_complex [cytoplasm] | several | - | - | -
r_2717_fwd_complex_formation | YPR140W_folding [mitochondrion] => r_2717_fwd_complex [cytoplasm] | several | - | - | -
r_2717_rvs_complex_formation | YPR140W_folding [mitochondrion] => r_2717_rvs_complex [cytoplasm] | several | - | - | -
r_2718_fwd_complex_formation | YPR140W_folding [mitochondrion] => r_2718_fwd_complex [cytoplasm] | several | - | - | -
r_2718_rvs_complex_formation | YPR140W_folding [mitochondrion] => r_2718_rvs_complex [cytoplasm] | several | - | - | -
r_2719_fwd_complex_formation | YPR140W_folding [mitochondrion] => r_2719_fwd_complex [cytoplasm] | several | - | - | -
r_2719_rvs_complex_formation | YPR140W_folding [mitochondrion] => r_2719_rvs_complex [cytoplasm] | several | - | - | -
r_2720_fwd_complex_formation | YPR140W_folding [mitochondrion] => r_2720_fwd_complex [cytoplasm] | several | - | - | -
r_2720_rvs_complex_formation | YPR140W_folding [mitochondrion] => r_2720_rvs_complex [cytoplasm] | several | - | - | -
r_2721_fwd_complex_formation | YPR140W_folding [mitochondrion] => r_2721_fwd_complex [cytoplasm] | several | - | - | -
r_2721_rvs_complex_formation | YPR140W_folding [mitochondrion] => r_2721_rvs_complex [cytoplasm] | several | - | - | -
r_2722_fwd_complex_formation | YPR140W_folding [mitochondrion] => r_2722_fwd_complex [cytoplasm] | several | - | - | -
r_2722_rvs_complex_formation | YPR140W_folding [mitochondrion] => r_2722_rvs_complex [cytoplasm] | several | - | - | -
r_2723_fwd_complex_formation | YPR140W_folding [mitochondrion] => r_2723_fwd_complex [cytoplasm] | several | - | - | -
r_2723_rvs_complex_formation | YPR140W_folding [mitochondrion] => r_2723_rvs_complex [cytoplasm] | several | - | - | -
r_2724_fwd_complex_formation | YPR140W_folding [mitochondrion] => r_2724_fwd_complex [cytoplasm] | several | - | - | -
r_2724_rvs_complex_formation | YPR140W_folding [mitochondrion] => r_2724_rvs_complex [cytoplasm] | several | - | - | -
r_2725_fwd_complex_formation | YPR140W_folding [mitochondrion] => r_2725_fwd_complex [cytoplasm] | several | - | - | -
r_2725_rvs_complex_formation | YPR140W_folding [mitochondrion] => r_2725_rvs_complex [cytoplasm] | several | - | - | -
r_2726_fwd_complex_formation | YPR140W_folding [mitochondrion] => r_2726_fwd_complex [cytoplasm] | several | - | - | -
r_2726_rvs_complex_formation | YPR140W_folding [mitochondrion] => r_2726_rvs_complex [cytoplasm] | several | - | - | -
r_2727_fwd_complex_formation | YPR140W_folding [mitochondrion] => r_2727_fwd_complex [cytoplasm] | several | - | - | -
r_2727_rvs_complex_formation | YPR140W_folding [mitochondrion] => r_2727_rvs_complex [cytoplasm] | several | - | - | -
r_2728_fwd_complex_formation | YPR140W_folding [mitochondrion] => r_2728_fwd_complex [cytoplasm] | several | - | - | -
r_2728_rvs_complex_formation | YPR140W_folding [mitochondrion] => r_2728_rvs_complex [cytoplasm] | several | - | - | -
r_2729_fwd_complex_formation | YPR140W_folding [mitochondrion] => r_2729_fwd_complex [cytoplasm] | several | - | - | -
r_2729_rvs_complex_formation | YPR140W_folding [mitochondrion] => r_2729_rvs_complex [cytoplasm] | several | - | - | -
r_2730_fwd_complex_formation | YPR140W_folding [mitochondrion] => r_2730_fwd_complex [cytoplasm] | several | - | - | -
r_2730_rvs_complex_formation | YPR140W_folding [mitochondrion] => r_2730_rvs_complex [cytoplasm] | several | - | - | -
r_2731_fwd_complex_formation | YPR140W_folding [mitochondrion] => r_2731_fwd_complex [cytoplasm] | several | - | - | -
r_2731_rvs_complex_formation | YPR140W_folding [mitochondrion] => r_2731_rvs_complex [cytoplasm] | several | - | - | -
r_2732_fwd_complex_formation | YPR140W_folding [mitochondrion] => r_2732_fwd_complex [cytoplasm] | several | - | - | -
r_2732_rvs_complex_formation | YPR140W_folding [mitochondrion] => r_2732_rvs_complex [cytoplasm] | several | - | - | -
r_2733_fwd_complex_formation | YPR140W_folding [mitochondrion] => r_2733_fwd_complex [cytoplasm] | several | - | - | -
r_2733_rvs_complex_formation | YPR140W_folding [mitochondrion] => r_2733_rvs_complex [cytoplasm] | several | - | - | -
r_2734_fwd_complex_formation | YPR140W_folding [mitochondrion] => r_2734_fwd_complex [cytoplasm] | several | - | - | -
r_2734_rvs_complex_formation | YPR140W_folding [mitochondrion] => r_2734_rvs_complex [cytoplasm] | several | - | - | -
r_2735_fwd_complex_formation | YPR140W_folding [mitochondrion] => r_2735_fwd_complex [cytoplasm] | several | - | - | -
r_2735_rvs_complex_formation | YPR140W_folding [mitochondrion] => r_2735_rvs_complex [cytoplasm] | several | - | - | -
r_2736_fwd_complex_formation | YPR140W_folding [mitochondrion] => r_2736_fwd_complex [cytoplasm] | several | - | - | -
r_2736_rvs_complex_formation | YPR140W_folding [mitochondrion] => r_2736_rvs_complex [cytoplasm] | several | - | - | -
r_2737_fwd_complex_formation | YPR140W_folding [mitochondrion] => r_2737_fwd_complex [cytoplasm] | several | - | - | -
r_2737_rvs_complex_formation | YPR140W_folding [mitochondrion] => r_2737_rvs_complex [cytoplasm] | several | - | - | -
r_2738_fwd_complex_formation | YPR140W_folding [mitochondrion] => r_2738_fwd_complex [cytoplasm] | several | - | - | -
r_2738_rvs_complex_formation | YPR140W_folding [mitochondrion] => r_2738_rvs_complex [cytoplasm] | several | - | - | -
r_2739_fwd_complex_formation | YPR140W_folding [mitochondrion] => r_2739_fwd_complex [cytoplasm] | several | - | - | -
r_2739_rvs_complex_formation | YPR140W_folding [mitochondrion] => r_2739_rvs_complex [cytoplasm] | several | - | - | -
r_2740_fwd_complex_formation | YPR140W_folding [mitochondrion] => r_2740_fwd_complex [cytoplasm] | several | - | - | -
r_2740_rvs_complex_formation | YPR140W_folding [mitochondrion] => r_2740_rvs_complex [cytoplasm] | several | - | - | -
r_2741_fwd_complex_formation | YPR140W_folding [mitochondrion] => r_2741_fwd_complex [cytoplasm] | several | - | - | -
r_2741_rvs_complex_formation | YPR140W_folding [mitochondrion] => r_2741_rvs_complex [cytoplasm] | several | - | - | -
r_2742_fwd_complex_formation | YPR140W_folding [mitochondrion] => r_2742_fwd_complex [cytoplasm] | several | - | - | -
r_2742_rvs_complex_formation | YPR140W_folding [mitochondrion] => r_2742_rvs_complex [cytoplasm] | several | - | - | -
r_2743_fwd_complex_formation | YPR140W_folding [mitochondrion] => r_2743_fwd_complex [cytoplasm] | several | - | - | -
r_2743_rvs_complex_formation | YPR140W_folding [mitochondrion] => r_2743_rvs_complex [cytoplasm] | several | - | - | -
r_2744_fwd_complex_formation | YPR140W_folding [mitochondrion] => r_2744_fwd_complex [cytoplasm] | several | - | - | -
r_2744_rvs_complex_formation | YPR140W_folding [mitochondrion] => r_2744_rvs_complex [cytoplasm] | several | - | - | -
r_2745_fwd_complex_formation | YPR140W_folding [mitochondrion] => r_2745_fwd_complex [cytoplasm] | several | - | - | -
r_2745_rvs_complex_formation | YPR140W_folding [mitochondrion] => r_2745_rvs_complex [cytoplasm] | several | - | - | -
r_2746_fwd_complex_formation | YPR140W_folding [mitochondrion] => r_2746_fwd_complex [cytoplasm] | several | - | - | -
r_2746_rvs_complex_formation | YPR140W_folding [mitochondrion] => r_2746_rvs_complex [cytoplasm] | several | - | - | -
r_2747_fwd_complex_formation | YPR140W_folding [mitochondrion] => r_2747_fwd_complex [cytoplasm] | several | - | - | -
r_2747_rvs_complex_formation | YPR140W_folding [mitochondrion] => r_2747_rvs_complex [cytoplasm] | several | - | - | -
r_2748_fwd_complex_formation | YPR140W_folding [mitochondrion] => r_2748_fwd_complex [cytoplasm] | several | - | - | -
r_2748_rvs_complex_formation | YPR140W_folding [mitochondrion] => r_2748_rvs_complex [cytoplasm] | several | - | - | -
r_2749_fwd_complex_formation | YPR140W_folding [mitochondrion] => r_2749_fwd_complex [cytoplasm] | several | - | - | -
r_2749_rvs_complex_formation | YPR140W_folding [mitochondrion] => r_2749_rvs_complex [cytoplasm] | several | - | - | -
r_2750_fwd_complex_formation | YPR140W_folding [mitochondrion] => r_2750_fwd_complex [cytoplasm] | several | - | - | -
r_2750_rvs_complex_formation | YPR140W_folding [mitochondrion] => r_2750_rvs_complex [cytoplasm] | several | - | - | -
r_2751_fwd_complex_formation | YPR140W_folding [mitochondrion] => r_2751_fwd_complex [cytoplasm] | several | - | - | -
r_2751_rvs_complex_formation | YPR140W_folding [mitochondrion] => r_2751_rvs_complex [cytoplasm] | several | - | - | -
r_2752_fwd_complex_formation | YPR140W_folding [mitochondrion] => r_2752_fwd_complex [cytoplasm] | several | - | - | -
r_2752_rvs_complex_formation | YPR140W_folding [mitochondrion] => r_2752_rvs_complex [cytoplasm] | several | - | - | -
r_2753_fwd_complex_formation | YPR140W_folding [mitochondrion] => r_2753_fwd_complex [cytoplasm] | several | - | - | -
r_2753_rvs_complex_formation | YPR140W_folding [mitochondrion] => r_2753_rvs_complex [cytoplasm] | several | - | - | -
r_2754_fwd_complex_formation | YPR140W_folding [mitochondrion] => r_2754_fwd_complex [cytoplasm] | several | - | - | -
r_2754_rvs_complex_formation | YPR140W_folding [mitochondrion] => r_2754_rvs_complex [cytoplasm] | several | - | - | -
r_2755_fwd_complex_formation | YPR140W_folding [mitochondrion] => r_2755_fwd_complex [cytoplasm] | several | - | - | -
r_2755_rvs_complex_formation | YPR140W_folding [mitochondrion] => r_2755_rvs_complex [cytoplasm] | several | - | - | -
r_2756_fwd_complex_formation | YPR140W_folding [mitochondrion] => r_2756_fwd_complex [cytoplasm] | several | - | - | -
r_2756_rvs_complex_formation | YPR140W_folding [mitochondrion] => r_2756_rvs_complex [cytoplasm] | several | - | - | -
r_2757_fwd_complex_formation | YPR140W_folding [mitochondrion] => r_2757_fwd_complex [cytoplasm] | several | - | - | -
r_2757_rvs_complex_formation | YPR140W_folding [mitochondrion] => r_2757_rvs_complex [cytoplasm] | several | - | - | -
r_2758_fwd_complex_formation | YPR140W_folding [mitochondrion] => r_2758_fwd_complex [cytoplasm] | several | - | - | -
r_2758_rvs_complex_formation | YPR140W_folding [mitochondrion] => r_2758_rvs_complex [cytoplasm] | several | - | - | -
r_2759_fwd_complex_formation | YPR140W_folding [mitochondrion] => r_2759_fwd_complex [cytoplasm] | several | - | - | -
r_2759_rvs_complex_formation | YPR140W_folding [mitochondrion] => r_2759_rvs_complex [cytoplasm] | several | - | - | -
r_2760_fwd_complex_formation | YPR140W_folding [mitochondrion] => r_2760_fwd_complex [cytoplasm] | several | - | - | -
r_2760_rvs_complex_formation | YPR140W_folding [mitochondrion] => r_2760_rvs_complex [cytoplasm] | several | - | - | -
r_2761_fwd_complex_formation | YPR140W_folding [mitochondrion] => r_2761_fwd_complex [cytoplasm] | several | - | - | -
r_2761_rvs_complex_formation | YPR140W_folding [mitochondrion] => r_2761_rvs_complex [cytoplasm] | several | - | - | -
r_2762_fwd_complex_formation | YPR140W_folding [mitochondrion] => r_2762_fwd_complex [cytoplasm] | several | - | - | -
r_2762_rvs_complex_formation | YPR140W_folding [mitochondrion] => r_2762_rvs_complex [cytoplasm] | several | - | - | -
r_2763_fwd_complex_formation | YPR140W_folding [mitochondrion] => r_2763_fwd_complex [cytoplasm] | several | - | - | -
r_2763_rvs_complex_formation | YPR140W_folding [mitochondrion] => r_2763_rvs_complex [cytoplasm] | several | - | - | -
r_2764_fwd_complex_formation | YPR140W_folding [mitochondrion] => r_2764_fwd_complex [cytoplasm] | several | - | - | -
r_2764_rvs_complex_formation | YPR140W_folding [mitochondrion] => r_2764_rvs_complex [cytoplasm] | several | - | - | -
r_2765_fwd_complex_formation | YPR140W_folding [mitochondrion] => r_2765_fwd_complex [cytoplasm] | several | - | - | -
r_2765_rvs_complex_formation | YPR140W_folding [mitochondrion] => r_2765_rvs_complex [cytoplasm] | several | - | - | -
r_2766_fwd_complex_formation | YPR140W_folding [mitochondrion] => r_2766_fwd_complex [cytoplasm] | several | - | - | -
r_2766_rvs_complex_formation | YPR140W_folding [mitochondrion] => r_2766_rvs_complex [cytoplasm] | several | - | - | -
r_2767_fwd_complex_formation | YPR140W_folding [mitochondrion] => r_2767_fwd_complex [cytoplasm] | several | - | - | -
r_2767_rvs_complex_formation | YPR140W_folding [mitochondrion] => r_2767_rvs_complex [cytoplasm] | several | - | - | -
r_2768_fwd_complex_formation | YPR140W_folding [mitochondrion] => r_2768_fwd_complex [cytoplasm] | several | - | - | -
r_2768_rvs_complex_formation | YPR140W_folding [mitochondrion] => r_2768_rvs_complex [cytoplasm] | several | - | - | -
r_2769_fwd_complex_formation | YPR140W_folding [mitochondrion] => r_2769_fwd_complex [cytoplasm] | several | - | - | -
r_2769_rvs_complex_formation | YPR140W_folding [mitochondrion] => r_2769_rvs_complex [cytoplasm] | several | - | - | -
r_2770_fwd_complex_formation | YPR140W_folding [mitochondrion] => r_2770_fwd_complex [cytoplasm] | several | - | - | -
r_2770_rvs_complex_formation | YPR140W_folding [mitochondrion] => r_2770_rvs_complex [cytoplasm] | several | - | - | -
r_2771_fwd_complex_formation | YPR140W_folding [mitochondrion] => r_2771_fwd_complex [cytoplasm] | several | - | - | -
r_2771_rvs_complex_formation | YPR140W_folding [mitochondrion] => r_2771_rvs_complex [cytoplasm] | several | - | - | -
r_2772_fwd_complex_formation | YPR140W_folding [mitochondrion] => r_2772_fwd_complex [cytoplasm] | several | - | - | -
r_2772_rvs_complex_formation | YPR140W_folding [mitochondrion] => r_2772_rvs_complex [cytoplasm] | several | - | - | -
r_2773_fwd_complex_formation | YPR140W_folding [mitochondrion] => r_2773_fwd_complex [cytoplasm] | several | - | - | -
r_2773_rvs_complex_formation | YPR140W_folding [mitochondrion] => r_2773_rvs_complex [cytoplasm] | several | - | - | -
r_2774_fwd_complex_formation | YPR140W_folding [mitochondrion] => r_2774_fwd_complex [cytoplasm] | several | - | - | -
r_2774_rvs_complex_formation | YPR140W_folding [mitochondrion] => r_2774_rvs_complex [cytoplasm] | several | - | - | -
r_2775_fwd_complex_formation | YPR140W_folding [mitochondrion] => r_2775_fwd_complex [cytoplasm] | several | - | - | -
r_2775_rvs_complex_formation | YPR140W_folding [mitochondrion] => r_2775_rvs_complex [cytoplasm] | several | - | - | -
r_2776_fwd_complex_formation | YPR140W_folding [mitochondrion] => r_2776_fwd_complex [cytoplasm] | several | - | - | -
r_2776_rvs_complex_formation | YPR140W_folding [mitochondrion] => r_2776_rvs_complex [cytoplasm] | several | - | - | -
r_2777_fwd_complex_formation | YPR140W_folding [mitochondrion] => r_2777_fwd_complex [cytoplasm] | several | - | - | -
r_2777_rvs_complex_formation | YPR140W_folding [mitochondrion] => r_2777_rvs_complex [cytoplasm] | several | - | - | -
r_2778_fwd_complex_formation | YPR140W_folding [mitochondrion] => r_2778_fwd_complex [cytoplasm] | several | - | - | -
r_2778_rvs_complex_formation | YPR140W_folding [mitochondrion] => r_2778_rvs_complex [cytoplasm] | several | - | - | -
r_2779_fwd_complex_formation | YPR140W_folding [mitochondrion] => r_2779_fwd_complex [cytoplasm] | several | - | - | -
r_2779_rvs_complex_formation | YPR140W_folding [mitochondrion] => r_2779_rvs_complex [cytoplasm] | several | - | - | -
r_2780_fwd_complex_formation | YPR140W_folding [mitochondrion] => r_2780_fwd_complex [cytoplasm] | several | - | - | -
r_2780_rvs_complex_formation | YPR140W_folding [mitochondrion] => r_2780_rvs_complex [cytoplasm] | several | - | - | -
r_2781_fwd_complex_formation | YPR140W_folding [mitochondrion] => r_2781_fwd_complex [cytoplasm] | several | - | - | -
r_2781_rvs_complex_formation | YPR140W_folding [mitochondrion] => r_2781_rvs_complex [cytoplasm] | several | - | - | -
r_2782_fwd_complex_formation | YPR140W_folding [mitochondrion] => r_2782_fwd_complex [cytoplasm] | several | - | - | -
r_2782_rvs_complex_formation | YPR140W_folding [mitochondrion] => r_2782_rvs_complex [cytoplasm] | several | - | - | -
r_2783_fwd_complex_formation | YPR140W_folding [mitochondrion] => r_2783_fwd_complex [cytoplasm] | several | - | - | -
r_2783_rvs_complex_formation | YPR140W_folding [mitochondrion] => r_2783_rvs_complex [cytoplasm] | several | - | - | -
r_2784_fwd_complex_formation | YPR140W_folding [mitochondrion] => r_2784_fwd_complex [cytoplasm] | several | - | - | -
r_2784_rvs_complex_formation | YPR140W_folding [mitochondrion] => r_2784_rvs_complex [cytoplasm] | several | - | - | -
r_2785_fwd_complex_formation | YPR140W_folding [mitochondrion] => r_2785_fwd_complex [cytoplasm] | several | - | - | -
r_2785_rvs_complex_formation | YPR140W_folding [mitochondrion] => r_2785_rvs_complex [cytoplasm] | several | - | - | -
r_2786_fwd_complex_formation | YPR140W_folding [mitochondrion] => r_2786_fwd_complex [cytoplasm] | several | - | - | -
r_2786_rvs_complex_formation | YPR140W_folding [mitochondrion] => r_2786_rvs_complex [cytoplasm] | several | - | - | -
r_2787_fwd_complex_formation | YPR140W_folding [mitochondrion] => r_2787_fwd_complex [cytoplasm] | several | - | - | -
r_2787_rvs_complex_formation | YPR140W_folding [mitochondrion] => r_2787_rvs_complex [cytoplasm] | several | - | - | -
r_2788_fwd_complex_formation | YPR140W_folding [mitochondrion] => r_2788_fwd_complex [cytoplasm] | several | - | - | -
r_2788_rvs_complex_formation | YPR140W_folding [mitochondrion] => r_2788_rvs_complex [cytoplasm] | several | - | - | -
r_2789_fwd_complex_formation | YPR140W_folding [mitochondrion] => r_2789_fwd_complex [cytoplasm] | several | - | - | -
r_2789_rvs_complex_formation | YPR140W_folding [mitochondrion] => r_2789_rvs_complex [cytoplasm] | several | - | - | -
r_2790_fwd_complex_formation | YPR140W_folding [mitochondrion] => r_2790_fwd_complex [cytoplasm] | several | - | - | -
r_2790_rvs_complex_formation | YPR140W_folding [mitochondrion] => r_2790_rvs_complex [cytoplasm] | several | - | - | -
r_2791_fwd_complex_formation | YPR140W_folding [mitochondrion] => r_2791_fwd_complex [cytoplasm] | several | - | - | -
r_2791_rvs_complex_formation | YPR140W_folding [mitochondrion] => r_2791_rvs_complex [cytoplasm] | several | - | - | -
r_2792_fwd_complex_formation | YPR140W_folding [mitochondrion] => r_2792_fwd_complex [cytoplasm] | several | - | - | -
r_2792_rvs_complex_formation | YPR140W_folding [mitochondrion] => r_2792_rvs_complex [cytoplasm] | several | - | - | -
r_2793_fwd_complex_formation | YPR140W_folding [mitochondrion] => r_2793_fwd_complex [cytoplasm] | several | - | - | -
r_2793_rvs_complex_formation | YPR140W_folding [mitochondrion] => r_2793_rvs_complex [cytoplasm] | several | - | - | -
r_2794_fwd_complex_formation | YPR140W_folding [mitochondrion] => r_2794_fwd_complex [cytoplasm] | several | - | - | -
r_2794_rvs_complex_formation | YPR140W_folding [mitochondrion] => r_2794_rvs_complex [cytoplasm] | several | - | - | -
r_2795_fwd_complex_formation | YPR140W_folding [mitochondrion] => r_2795_fwd_complex [cytoplasm] | several | - | - | -
r_2795_rvs_complex_formation | YPR140W_folding [mitochondrion] => r_2795_rvs_complex [cytoplasm] | several | - | - | -
r_2796_fwd_complex_formation | YPR140W_folding [mitochondrion] => r_2796_fwd_complex [cytoplasm] | several | - | - | -
r_2796_rvs_complex_formation | YPR140W_folding [mitochondrion] => r_2796_rvs_complex [cytoplasm] | several | - | - | -
r_2797_fwd_complex_formation | YPR140W_folding [mitochondrion] => r_2797_fwd_complex [cytoplasm] | several | - | - | -
r_2797_rvs_complex_formation | YPR140W_folding [mitochondrion] => r_2797_rvs_complex [cytoplasm] | several | - | - | -
r_2798_fwd_complex_formation | YPR140W_folding [mitochondrion] => r_2798_fwd_complex [cytoplasm] | several | - | - | -
r_2798_rvs_complex_formation | YPR140W_folding [mitochondrion] => r_2798_rvs_complex [cytoplasm] | several | - | - | -
r_2799_fwd_complex_formation | YPR140W_folding [mitochondrion] => r_2799_fwd_complex [cytoplasm] | several | - | - | -
r_2799_rvs_complex_formation | YPR140W_folding [mitochondrion] => r_2799_rvs_complex [cytoplasm] | several | - | - | -
r_2800_fwd_complex_formation | YPR140W_folding [mitochondrion] => r_2800_fwd_complex [cytoplasm] | several | - | - | -
r_2800_rvs_complex_formation | YPR140W_folding [mitochondrion] => r_2800_rvs_complex [cytoplasm] | several | - | - | -
r_2801_fwd_complex_formation | YPR140W_folding [mitochondrion] => r_2801_fwd_complex [cytoplasm] | several | - | - | -
r_2801_rvs_complex_formation | YPR140W_folding [mitochondrion] => r_2801_rvs_complex [cytoplasm] | several | - | - | -
r_2802_fwd_complex_formation | YPR140W_folding [mitochondrion] => r_2802_fwd_complex [cytoplasm] | several | - | - | -
r_2802_rvs_complex_formation | YPR140W_folding [mitochondrion] => r_2802_rvs_complex [cytoplasm] | several | - | - | -
r_2803_fwd_complex_formation | YPR140W_folding [mitochondrion] => r_2803_fwd_complex [cytoplasm] | several | - | - | -
r_2803_rvs_complex_formation | YPR140W_folding [mitochondrion] => r_2803_rvs_complex [cytoplasm] | several | - | - | -
r_2804_fwd_complex_formation | YPR140W_folding [mitochondrion] => r_2804_fwd_complex [cytoplasm] | several | - | - | -
r_2804_rvs_complex_formation | YPR140W_folding [mitochondrion] => r_2804_rvs_complex [cytoplasm] | several | - | - | -
r_2805_fwd_complex_formation | YPR140W_folding [mitochondrion] => r_2805_fwd_complex [cytoplasm] | several | - | - | -
r_2805_rvs_complex_formation | YPR140W_folding [mitochondrion] => r_2805_rvs_complex [cytoplasm] | several | - | - | -
r_2806_fwd_complex_formation | YPR140W_folding [mitochondrion] => r_2806_fwd_complex [cytoplasm] | several | - | - | -
r_2806_rvs_complex_formation | YPR140W_folding [mitochondrion] => r_2806_rvs_complex [cytoplasm] | several | - | - | -
r_2807_fwd_complex_formation | YPR140W_folding [mitochondrion] => r_2807_fwd_complex [cytoplasm] | several | - | - | -
r_2807_rvs_complex_formation | YPR140W_folding [mitochondrion] => r_2807_rvs_complex [cytoplasm] | several | - | - | -
r_2808_fwd_complex_formation | YPR140W_folding [mitochondrion] => r_2808_fwd_complex [cytoplasm] | several | - | - | -
r_2808_rvs_complex_formation | YPR140W_folding [mitochondrion] => r_2808_rvs_complex [cytoplasm] | several | - | - | -
r_2809_fwd_complex_formation | YPR140W_folding [mitochondrion] => r_2809_fwd_complex [cytoplasm] | several | - | - | -
r_2809_rvs_complex_formation | YPR140W_folding [mitochondrion] => r_2809_rvs_complex [cytoplasm] | several | - | - | -
r_2810_fwd_complex_formation | YPR140W_folding [mitochondrion] => r_2810_fwd_complex [cytoplasm] | several | - | - | -
r_2810_rvs_complex_formation | YPR140W_folding [mitochondrion] => r_2810_rvs_complex [cytoplasm] | several | - | - | -
r_2811_fwd_complex_formation | YPR140W_folding [mitochondrion] => r_2811_fwd_complex [cytoplasm] | several | - | - | -
r_2811_rvs_complex_formation | YPR140W_folding [mitochondrion] => r_2811_rvs_complex [cytoplasm] | several | - | - | -
r_2844_complex_formation | YNL267W_folding [nucleus] => r_2844_complex [cytoplasm] | several | - | - | -
r_2845_complex_formation | YNL267W_folding [nucleus] => r_2845_complex [cytoplasm] | several | - | - | -
r_2846_complex_formation | YNL267W_folding [nucleus] => r_2846_complex [cytoplasm] | several | - | - | -
r_2847_complex_formation | YNL267W_folding [nucleus] => r_2847_complex [cytoplasm] | several | - | - | -
r_2848_complex_formation | YNL267W_folding [nucleus] => r_2848_complex [cytoplasm] | several | - | - | -
r_2849_complex_formation | YNL267W_folding [nucleus] => r_2849_complex [cytoplasm] | several | - | - | -
r_2850_complex_formation | YNL267W_folding [nucleus] => r_2850_complex [cytoplasm] | several | - | - | -
r_2851_complex_formation | YNL267W_folding [nucleus] => r_2851_complex [cytoplasm] | several | - | - | -
r_2852_complex_formation | YBR097W_folding [Golgi] + YLR240W_folding [Golgi] => r_2852_complex [cytoplasm] | several | - | - | -
r_2853_complex_formation | YBR097W_folding [Golgi] + YLR240W_folding [Golgi] => r_2853_complex [cytoplasm] | several | - | - | -
r_2854_complex_formation | YBR097W_folding [Golgi] + YLR240W_folding [Golgi] => r_2854_complex [cytoplasm] | several | - | - | -
r_2855_complex_formation | YBR097W_folding [Golgi] + YLR240W_folding [Golgi] => r_2855_complex [cytoplasm] | several | - | - | -
r_2856_complex_formation | YBR097W_folding [Golgi] + YLR240W_folding [Golgi] => r_2856_complex [cytoplasm] | several | - | - | -
r_2857_complex_formation | YBR097W_folding [Golgi] + YLR240W_folding [Golgi] => r_2857_complex [cytoplasm] | several | - | - | -
r_2858_complex_formation | YBR097W_folding [Golgi] + YLR240W_folding [Golgi] => r_2858_complex [cytoplasm] | several | - | - | -
r_2859_complex_formation | YBR097W_folding [Golgi] + YLR240W_folding [Golgi] => r_2859_complex [cytoplasm] | several | - | - | -
r_2860_complex_formation | YDR208W_folding [nucleus] => r_2860_complex [cytoplasm] | several | - | - | -
r_2861_complex_formation | YDR208W_folding [nucleus] => r_2861_complex [cytoplasm] | several | - | - | -
r_2862_complex_formation | YDR208W_folding [nucleus] => r_2862_complex [cytoplasm] | several | - | - | -
r_2863_complex_formation | YDR208W_folding [nucleus] => r_2863_complex [cytoplasm] | several | - | - | -
r_2864_complex_formation | YDR208W_folding [nucleus] => r_2864_complex [cytoplasm] | several | - | - | -
r_2865_complex_formation | YDR208W_folding [nucleus] => r_2865_complex [cytoplasm] | several | - | - | -
r_2866_complex_formation | YDR208W_folding [nucleus] => r_2866_complex [cytoplasm] | several | - | - | -
r_2867_complex_formation | YDR208W_folding [nucleus] => r_2867_complex [cytoplasm] | several | - | - | -
r_2868_complex_formation | YDR208W_folding [nucleus] => r_2868_complex [cytoplasm] | several | - | - | -
r_2869_complex_formation | YDR208W_folding [nucleus] => r_2869_complex [cytoplasm] | several | - | - | -
r_2870_complex_formation | YDR208W_folding [nucleus] => r_2870_complex [cytoplasm] | several | - | - | -
r_2871_complex_formation | YDR208W_folding [nucleus] => r_2871_complex [cytoplasm] | several | - | - | -
r_2872_complex_formation | YDR208W_folding [nucleus] => r_2872_complex [cytoplasm] | several | - | - | -
r_2873_complex_formation | YDR208W_folding [nucleus] => r_2873_complex [cytoplasm] | several | - | - | -
r_2874_complex_formation | YDR208W_folding [nucleus] => r_2874_complex [cytoplasm] | several | - | - | -
r_2875_complex_formation | YDR208W_folding [nucleus] => r_2875_complex [cytoplasm] | several | - | - | -
r_2884_fwd_complex_formation | YNR008W_folding [endoplasmic reticulum] => r_2884_fwd_complex [cytoplasm] | several | - | - | -
r_2884_rvs_complex_formation | YNR008W_folding [endoplasmic reticulum] => r_2884_rvs_complex [cytoplasm] | several | - | - | -
r_2885_fwd_complex_formation | YNR008W_folding [endoplasmic reticulum] => r_2885_fwd_complex [cytoplasm] | several | - | - | -
r_2885_rvs_complex_formation | YNR008W_folding [endoplasmic reticulum] => r_2885_rvs_complex [cytoplasm] | several | - | - | -
r_2886_fwd_complex_formation | YNR008W_folding [endoplasmic reticulum] => r_2886_fwd_complex [cytoplasm] | several | - | - | -
r_2886_rvs_complex_formation | YNR008W_folding [endoplasmic reticulum] => r_2886_rvs_complex [cytoplasm] | several | - | - | -
r_2887_fwd_complex_formation | YNR008W_folding [endoplasmic reticulum] => r_2887_fwd_complex [cytoplasm] | several | - | - | -
r_2887_rvs_complex_formation | YNR008W_folding [endoplasmic reticulum] => r_2887_rvs_complex [cytoplasm] | several | - | - | -
r_2888_fwd_complex_formation | YNR008W_folding [endoplasmic reticulum] => r_2888_fwd_complex [cytoplasm] | several | - | - | -
r_2888_rvs_complex_formation | YNR008W_folding [endoplasmic reticulum] => r_2888_rvs_complex [cytoplasm] | several | - | - | -
r_2889_fwd_complex_formation | YNR008W_folding [endoplasmic reticulum] => r_2889_fwd_complex [cytoplasm] | several | - | - | -
r_2889_rvs_complex_formation | YNR008W_folding [endoplasmic reticulum] => r_2889_rvs_complex [cytoplasm] | several | - | - | -
r_2890_fwd_complex_formation | YNR008W_folding [endoplasmic reticulum] => r_2890_fwd_complex [cytoplasm] | several | - | - | -
r_2890_rvs_complex_formation | YNR008W_folding [endoplasmic reticulum] => r_2890_rvs_complex [cytoplasm] | several | - | - | -
r_2891_fwd_complex_formation | YNR008W_folding [endoplasmic reticulum] => r_2891_fwd_complex [cytoplasm] | several | - | - | -
r_2891_rvs_complex_formation | YNR008W_folding [endoplasmic reticulum] => r_2891_rvs_complex [cytoplasm] | several | - | - | -
r_2892_fwd_complex_formation | YNR008W_folding [endoplasmic reticulum] => r_2892_fwd_complex [cytoplasm] | several | - | - | -
r_2892_rvs_complex_formation | YNR008W_folding [endoplasmic reticulum] => r_2892_rvs_complex [cytoplasm] | several | - | - | -
r_2893_fwd_complex_formation | YNR008W_folding [endoplasmic reticulum] => r_2893_fwd_complex [cytoplasm] | several | - | - | -
r_2893_rvs_complex_formation | YNR008W_folding [endoplasmic reticulum] => r_2893_rvs_complex [cytoplasm] | several | - | - | -
r_2894_fwd_complex_formation | YNR008W_folding [endoplasmic reticulum] => r_2894_fwd_complex [cytoplasm] | several | - | - | -
r_2894_rvs_complex_formation | YNR008W_folding [endoplasmic reticulum] => r_2894_rvs_complex [cytoplasm] | several | - | - | -
r_2895_fwd_complex_formation | YNR008W_folding [endoplasmic reticulum] => r_2895_fwd_complex [cytoplasm] | several | - | - | -
r_2895_rvs_complex_formation | YNR008W_folding [endoplasmic reticulum] => r_2895_rvs_complex [cytoplasm] | several | - | - | -
r_2896_fwd_complex_formation | YNR008W_folding [endoplasmic reticulum] => r_2896_fwd_complex [cytoplasm] | several | - | - | -
r_2896_rvs_complex_formation | YNR008W_folding [endoplasmic reticulum] => r_2896_rvs_complex [cytoplasm] | several | - | - | -
r_2897_fwd_complex_formation | YNR008W_folding [endoplasmic reticulum] => r_2897_fwd_complex [cytoplasm] | several | - | - | -
r_2897_rvs_complex_formation | YNR008W_folding [endoplasmic reticulum] => r_2897_rvs_complex [cytoplasm] | several | - | - | -
r_2898_fwd_complex_formation | YNR008W_folding [endoplasmic reticulum] => r_2898_fwd_complex [cytoplasm] | several | - | - | -
r_2898_rvs_complex_formation | YNR008W_folding [endoplasmic reticulum] => r_2898_rvs_complex [cytoplasm] | several | - | - | -
r_2899_fwd_complex_formation | YNR008W_folding [endoplasmic reticulum] => r_2899_fwd_complex [cytoplasm] | several | - | - | -
r_2899_rvs_complex_formation | YNR008W_folding [endoplasmic reticulum] => r_2899_rvs_complex [cytoplasm] | several | - | - | -
r_2900_fwd_complex_formation | YNR008W_folding [endoplasmic reticulum] => r_2900_fwd_complex [cytoplasm] | several | - | - | -
r_2900_rvs_complex_formation | YNR008W_folding [endoplasmic reticulum] => r_2900_rvs_complex [cytoplasm] | several | - | - | -
r_2901_fwd_complex_formation | YNR008W_folding [endoplasmic reticulum] => r_2901_fwd_complex [cytoplasm] | several | - | - | -
r_2901_rvs_complex_formation | YNR008W_folding [endoplasmic reticulum] => r_2901_rvs_complex [cytoplasm] | several | - | - | -
r_2902_fwd_complex_formation | YNR008W_folding [endoplasmic reticulum] => r_2902_fwd_complex [cytoplasm] | several | - | - | -
r_2902_rvs_complex_formation | YNR008W_folding [endoplasmic reticulum] => r_2902_rvs_complex [cytoplasm] | several | - | - | -
r_2903_fwd_complex_formation | YNR008W_folding [endoplasmic reticulum] => r_2903_fwd_complex [cytoplasm] | several | - | - | -
r_2903_rvs_complex_formation | YNR008W_folding [endoplasmic reticulum] => r_2903_rvs_complex [cytoplasm] | several | - | - | -
r_2904_fwd_complex_formation | YNR008W_folding [endoplasmic reticulum] => r_2904_fwd_complex [cytoplasm] | several | - | - | -
r_2904_rvs_complex_formation | YNR008W_folding [endoplasmic reticulum] => r_2904_rvs_complex [cytoplasm] | several | - | - | -
r_2905_fwd_complex_formation | YNR008W_folding [endoplasmic reticulum] => r_2905_fwd_complex [cytoplasm] | several | - | - | -
r_2905_rvs_complex_formation | YNR008W_folding [endoplasmic reticulum] => r_2905_rvs_complex [cytoplasm] | several | - | - | -
r_2906_fwd_complex_formation | YNR008W_folding [endoplasmic reticulum] => r_2906_fwd_complex [cytoplasm] | several | - | - | -
r_2906_rvs_complex_formation | YNR008W_folding [endoplasmic reticulum] => r_2906_rvs_complex [cytoplasm] | several | - | - | -
r_2907_fwd_complex_formation | YNR008W_folding [endoplasmic reticulum] => r_2907_fwd_complex [cytoplasm] | several | - | - | -
r_2907_rvs_complex_formation | YNR008W_folding [endoplasmic reticulum] => r_2907_rvs_complex [cytoplasm] | several | - | - | -
r_2908_fwd_complex_formation | YNR008W_folding [endoplasmic reticulum] => r_2908_fwd_complex [cytoplasm] | several | - | - | -
r_2908_rvs_complex_formation | YNR008W_folding [endoplasmic reticulum] => r_2908_rvs_complex [cytoplasm] | several | - | - | -
r_2909_fwd_complex_formation | YNR008W_folding [endoplasmic reticulum] => r_2909_fwd_complex [cytoplasm] | several | - | - | -
r_2909_rvs_complex_formation | YNR008W_folding [endoplasmic reticulum] => r_2909_rvs_complex [cytoplasm] | several | - | - | -
r_2910_fwd_complex_formation | YNR008W_folding [endoplasmic reticulum] => r_2910_fwd_complex [cytoplasm] | several | - | - | -
r_2910_rvs_complex_formation | YNR008W_folding [endoplasmic reticulum] => r_2910_rvs_complex [cytoplasm] | several | - | - | -
r_2911_fwd_complex_formation | YNR008W_folding [endoplasmic reticulum] => r_2911_fwd_complex [cytoplasm] | several | - | - | -
r_2911_rvs_complex_formation | YNR008W_folding [endoplasmic reticulum] => r_2911_rvs_complex [cytoplasm] | several | - | - | -
r_2912_fwd_complex_formation | YNR008W_folding [endoplasmic reticulum] => r_2912_fwd_complex [cytoplasm] | several | - | - | -
r_2912_rvs_complex_formation | YNR008W_folding [endoplasmic reticulum] => r_2912_rvs_complex [cytoplasm] | several | - | - | -
r_2913_fwd_complex_formation | YNR008W_folding [endoplasmic reticulum] => r_2913_fwd_complex [cytoplasm] | several | - | - | -
r_2913_rvs_complex_formation | YNR008W_folding [endoplasmic reticulum] => r_2913_rvs_complex [cytoplasm] | several | - | - | -
r_2914_fwd_complex_formation | YNR008W_folding [endoplasmic reticulum] => r_2914_fwd_complex [cytoplasm] | several | - | - | -
r_2914_rvs_complex_formation | YNR008W_folding [endoplasmic reticulum] => r_2914_rvs_complex [cytoplasm] | several | - | - | -
r_2915_fwd_complex_formation | YNR008W_folding [endoplasmic reticulum] => r_2915_fwd_complex [cytoplasm] | several | - | - | -
r_2915_rvs_complex_formation | YNR008W_folding [endoplasmic reticulum] => r_2915_rvs_complex [cytoplasm] | several | - | - | -
r_2916_fwd_complex_formation | YNR008W_folding [endoplasmic reticulum] => r_2916_fwd_complex [cytoplasm] | several | - | - | -
r_2916_rvs_complex_formation | YNR008W_folding [endoplasmic reticulum] => r_2916_rvs_complex [cytoplasm] | several | - | - | -